Glycine, serine and threonine metabolism in an organism or community that the file does not name
Subsystem of SRR9220324.asm1 (Gibbons-Lab/2021_microbiome_course_data), a genome-scale metabolic model of an organism or community that the file does not name. It holds 7 reactions and 6 genes.
The model file names no subsystems; reactions are grouped by the subsystem or pathway that their identifiers have in BiGG, VMH, KEGG or MetaCyc, so a group may be only a fragment of its pathway.

reaction | equation | compartment | EC | gene rule | PMID
ALAS | Glycine + H+ + Succinyl-CoA ⇌ 5-Amino-4-oxopentanoate + CO2 + CoA | cytosol | - | - | -
CHOLD3 | Choline + NADP+ → Betaine aldehyde + H+ + NADPH | cytosol | - | k141_245_379 or k141_285_3 | -
GCCa: Glycine-cleavage complex | Glycine + H+ + Lipoylprotein S2X → S Aminomethyldihydrolipoylprotein CH6NS2X + CO2 | cytosol | 1.4.4.2 | k141_180_10 | -
OBDHc: 2-Oxobutanoate dehydrogenase, cytosolic | 2-Oxobutanoate + CoA + NAD+ → CO2 + NADH + Propanoyl-CoA | cytosol | - | k141_88_274 | -
SERDA | L-Serine → 2-aminoprop-2-enoate + H2O + H+ | cytosol | - | k141_240_201 | -
APDH | 2-aminoprop-2-enoate + H2O + H+ → Ammonium + Pyruvate | cytosol | - | - | -
SER_AL: L-serine ammonia-lyase | L-Serine → H+ + Ammonia + Pyruvate | cytosol | 4.3.1.15, 4.3.1.17, 4.3.1.19 | k141_48_4 | -